Cardiolipin Biosynthesis CL(18:4(6Z,9Z,12Z,15Z)/14:0/18:0/18:2(9Z,12Z)) (SMP0218898)

Organism: Homo sapiens
Category: Metabolic

Summary
Cardiolipin (CL) is an important component of the inner mitochondrial membrane where it constitutes about 20% of the total lipid composition. It is essential for the optimal function of numerous enzymes that are involved in mitochondrial energy metabolism (Wikipedia). Cardiolipin biosynthesis occurs mainly in the mitochondria, but there also exists an alternative synthesis route for CDP-diacylglycerol that takes place in the endoplasmic reticulum. This second route may supplement this pathway. All membrane-localized enzymes are coloured dark green in the image. First, dihydroxyacetone phosphate (or glycerone phosphate) from glycolysis is used by the cytosolic enzyme glycerol-3-phosphate dehydrogenase [NAD(+)] to synthesize sn-glycerol 3-phosphate. Second, the mitochondrial outer membrane enzyme glycerol-3-phosphate acyltransferase esterifies an acyl-group to the sn-1 position of sn-glycerol 3-phosphate to form 1-acyl-sn-glycerol 3-phosphate (lysophosphatidic acid or LPA). Third, the enzyme 1-acyl-sn-glycerol-3-phosphate acyltransferase converts LPA into phosphatidic acid (PA or 1,2-diacyl-sn-glycerol 3-phosphate) by esterifying an acyl-group to the sn-2 position of the glycerol backbone. PA is then transferred to the inner mitochondrial membrane to continue cardiolipin synthesis. Fourth, magnesium-dependent phosphatidate cytidylyltransferase catalyzes the conversion of PA into CDP-diacylglycerol. Fifth, CDP-diacylglycerol--glycerol-3-phosphate 3-phosphatidyltransferase synthesizes phosphatidylglycerophosphate (PGP). Sixth, phosphatidylglycerophosphatase and protein-tyrosine phosphatase dephosphorylates PGP to form phosphatidylglycerol (PG). Last, cardiolipin synthase catalyzes the synthesis of cardiolipin by transferring a phosphatidyl group from a second CDP-diacylglycerol to PG. It requires a divalent metal cation cofactor.

References
PMID 16678169, PMID 21173190, PMID 22409430, PMID 18238778, PMID 24549054, PMID 7772607, PMID 14702039, PMID 17974005